# Glycerophospholipid metabolism - Candidatus Palibaumannia cicadellinicola BGSS
KEGG pathway bcib00564
Organism: Candidatus Palibaumannia cicadellinicola BGSS (Prokaryotes > Bacteria > other Gammaproteobacteria > Palibaumannia)
The steps and any description are KEGG's general ones. This genome's genes are matched to them by orthology.
Only part of this genome's gene assignments is listed here.
Class: Metabolism > Lipid metabolism

[Phosphatidylethanolamine (PE) biosynthesis, PA => PS => PE (module M00093, complete in this genome)]
1) Phosphatidate => CDP-diacylglycerol. CTP + Phosphatidate <=> Diphosphate + CDP-diacylglycerol (R01799, EC 2.7.7.41). Catalysed by phosphatidate cytidylyltransferase: IM45_1177.
2) CDP-diacylglycerol => Phosphatidylserine. CDP-diacylglycerol + L-Serine <=> CMP + Phosphatidylserine (R01800, EC 2.7.8.8). Catalysed by CDP-diacylglycerol---serine O-phosphatidyltransferase: IM45_061.
3) Phosphatidylserine => Phosphatidylethanolamine. Phosphatidylserine <=> Phosphatidylethanolamine + CO2 (R02055, EC 4.1.1.65). Catalysed by phosphatidylserine decarboxylase: IM45_1289.

[Further reactions]
- sn-Glycerol 3-phosphate <=> Glycerone phosphate. sn-Glycerol 3-phosphate + NAD+ <=> Glycerone phosphate + NADH + H+ (R00842, EC 1.1.1.94). Catalysed by glycerol-3-phosphate dehydrogenase (NAD(P)+): IM45_389.
- 1-Acyl-sn-glycerol 3-phosphate => Phosphatidate. Phosphatidate + CoA <=> 1-Acyl-sn-glycerol 3-phosphate + Acyl-CoA (R02241, EC 2.3.1.51). Catalysed by 1-acyl-sn-glycerol-3-phosphate acyltransferase: IM45_1367.
- sn-Glycerol 3-phosphate <=> Glycerone phosphate. sn-Glycerol 3-phosphate + NADP+ <=> Glycerone phosphate + NADPH + H+ (R00844, EC 1.1.1.94). Catalysed by glycerol-3-phosphate dehydrogenase (NAD(P)+): IM45_389.
- sn-Glycerol 3-phosphate => 1-Acyl-sn-glycerol 3-phosphate. sn-Glycerol 3-phosphate + Acyl-CoA <=> 1-Acyl-sn-glycerol 3-phosphate + CoA (R00851, EC 2.3.1.15). Catalysed by glycerol-3-phosphate O-acyltransferase: IM45_051.
- CDP-diacylglycerol => Phosphatidylglycerophosphate. CDP-diacylglycerol + sn-Glycerol 3-phosphate <=> CMP + Phosphatidylglycerophosphate (R01801, EC 2.7.8.5). Catalysed by CDP-diacylglycerol---glycerol-3-phosphate 3-phosphatidyltransferase: IM45_551.
- Phosphatidylglycerophosphate => Phosphatidylglycerol. Phosphatidylglycerophosphate + H2O <=> Phosphatidylglycerol + Orthophosphate (R02029, EC 3.1.3.27). Catalysed by phosphatidylglycerophosphatase A: IM45_1325.
- Phosphatidylglycerol => Cardiolipin. 2 Phosphatidylglycerol <=> Cardiolipin + Glycerol (R07390, EC 2.7.8.-). Catalysed by cardiolipin synthase A/B: IM45_700.

[Modules complete in this genome]
- Phosphatidylethanolamine (PE) biosynthesis, PA => PS => PE (M00093)
